28129.60 (emmamglass/PATHGENN): Sulfur metabolism
Organism: Prevotella denticola
5 reactions and 3 genes.
The model file names no subsystems; reactions are grouped by the subsystem or pathway that their identifiers have in BiGG, VMH, KEGG or MetaCyc, so a group may be only a fragment of its pathway.
The model names genes by KEGG entries, such as pdn:HMPREF9137_1071. These are probably homologs, not this organism's own genes.

1. 3'-Phospho-5'-Adenylyl Sulfate 3'-Phosphohydrolase, EC 3.1.3.7
   3-phosphoadenylylsulfate + H2O -> Phosphate + APS  (cytosol)
   Genes: pdn:HMPREF9137_1071

2. Amp,Sulfite:Acceptor Oxidoreductase (Adenosine-5'-Phosphosulfate-Forming), EC 1.8.99.2
   APS + FADH2 -> FAD + AMP + H+ + Sulfite  (cytosol)
   Genes: ruj:E5Z56_09525

3. thiosulfate:6-decylubiquinone oxidoreductase, EC 1.8.5.2
   Decylubiquinone + 2 H2S2O3 <-> Decylubiquinol + Tetrathionate  (cytosol)
   Genes: clg:Calag_1231

4. Methanethiol:oxygen oxidoreductase, EC 1.8.3.4
   H2O + O2 + MTTL -> Formaldehyde + H2O2 + H+ + H2S  (cytosol)

5. L-Homocysteine Hydrogen-Sulfide-Lyase (Deaminating; 2-Oxobutanoate-Forming), EC 4.4.1.2
   H2O + Homocysteine -> NH3 + H+ + 2-Oxobutyrate + H2S  (cytosol)

Genes: pdn:HMPREF9137_1071, clg:Calag_1231, ruj:E5Z56_09525